Pathway: Fatty acid metabolism - Acinetobacter oleivorans
KEGG pathway acd01212
Organism: Acinetobacter oleivorans (Prokaryotes > Bacteria > other Gammaproteobacteria > Acinetobacter)
Genes are placed on KEGG's reference pathway by orthology. The organism may not use every step.
Class: Pathway map

## Fatty acid biosynthesis, elongation (module M00083, complete in this genome)
(1) Acetyl-[acyl-carrier protein] + Malonyl-[acyl-carrier protein] => Acetoacetyl-[acp]. Acetyl-[acyl-carrier protein] + Malonyl-[acyl-carrier protein] <=> Acetoacetyl-[acp] + CO2 + Acyl-carrier protein (R04355, EC 2.3.1.179, 2.3.1.41). Catalysed by 3-oxoacyl-[acyl-carrier-protein] synthase I: AOLE_15395, AOLE_16820; 3-oxoacyl-[acyl-carrier-protein] synthase II: AOLE_16805.
(2) Acetoacetyl-[acp] => (3R)-3-Hydroxybutanoyl-[acyl-carrier protein]. (3R)-3-Hydroxybutanoyl-[acyl-carrier protein] + NADP+ <=> Acetoacetyl-[acp] + NADPH + H+ (R04533, EC 1.1.1.100). Catalysed by 3-oxoacyl-[acyl-carrier protein] reductase: fabG (AOLE_06920), AOLE_08550, AOLE_11635, AOLE_12545, AOLE_15575, AOLE_16810.
(3) (3R)-3-Hydroxybutanoyl-[acyl-carrier protein] => But-2-enoyl-[acyl-carrier protein]. (3R)-3-Hydroxybutanoyl-[acyl-carrier protein] <=> But-2-enoyl-[acyl-carrier protein] + H2O (R04428, EC 4.2.1.59). Catalysed by 3-hydroxyacyl-[acyl-carrier-protein] dehydratase: fabZ (AOLE_07355).
(4) But-2-enoyl-[acyl-carrier protein] => Butyryl-[acp]. Butyryl-[acp] + NAD+ <=> But-2-enoyl-[acyl-carrier protein] + NADH + H+ (R04429, EC 1.3.1.9). Catalysed by enoyl-[acyl-carrier protein] reductase I: AOLE_16760. Alternatively: Butyryl-[acp] + NADP+ <=> But-2-enoyl-[acyl-carrier protein] + NADPH + H+ (R04430, EC 1.3.1.10). Catalysed by enoyl-[acyl-carrier protein] reductase I: AOLE_16760.
(5) Butyryl-[acp] + Malonyl-[acyl-carrier protein] => 3-Oxohexanoyl-[acp]. Butyryl-[acp] + Malonyl-[acyl-carrier protein] <=> 3-Oxohexanoyl-[acp] + CO2 + Acyl-carrier protein (R04952, EC 2.3.1.179, 2.3.1.41). Catalysed by 3-oxoacyl-[acyl-carrier-protein] synthase I: AOLE_15395, AOLE_16820; 3-oxoacyl-[acyl-carrier-protein] synthase II: AOLE_16805.
(6) 3-Oxohexanoyl-[acp] => (3R)-3-Hydroxyhexanoyl-[acyl-carrier protein]. (3R)-3-Hydroxyhexanoyl-[acyl-carrier protein] + NADP+ <=> 3-Oxohexanoyl-[acp] + NADPH + H+ (R04953, EC 1.1.1.100). Catalysed by 3-oxoacyl-[acyl-carrier protein] reductase: fabG, AOLE_08550, AOLE_11635, AOLE_12545, AOLE_15575, AOLE_16810.
(7) (3R)-3-Hydroxyhexanoyl-[acyl-carrier protein] => trans-Hex-2-enoyl-[acp]. (3R)-3-Hydroxyhexanoyl-[acyl-carrier protein] <=> trans-Hex-2-enoyl-[acp] + H2O (R04954, EC 4.2.1.59). Catalysed by 3-hydroxyacyl-[acyl-carrier-protein] dehydratase: fabZ.
(8) trans-Hex-2-enoyl-[acp] => Hexanoyl-[acp]. Hexanoyl-[acp] + NAD+ <=> trans-Hex-2-enoyl-[acp] + NADH + H+ (R04955, EC 1.3.1.9). Catalysed by enoyl-[acyl-carrier protein] reductase I: AOLE_16760. Alternatively: Hexanoyl-[acp] + NADP+ <=> trans-Hex-2-enoyl-[acp] + NADPH + H+ (R04956, EC 1.3.1.10). Catalysed by enoyl-[acyl-carrier protein] reductase I: AOLE_16760.
(9) Hexanoyl-[acp] + Malonyl-[acyl-carrier protein] => 3-Oxooctanoyl-[acp]. Hexanoyl-[acp] + Malonyl-[acyl-carrier protein] <=> 3-Oxooctanoyl-[acp] + CO2 + Acyl-carrier protein (R04957, EC 2.3.1.179, 2.3.1.41). Catalysed by 3-oxoacyl-[acyl-carrier-protein] synthase I: AOLE_15395, AOLE_16820; 3-oxoacyl-[acyl-carrier-protein] synthase II: AOLE_16805.
(10) 3-Oxooctanoyl-[acp] => (3R)-3-Hydroxyoctanoyl-[acyl-carrier protein]. (3R)-3-Hydroxyoctanoyl-[acyl-carrier protein] + NADP+ <=> 3-Oxooctanoyl-[acp] + NADPH + H+ (R04536, EC 1.1.1.100). Catalysed by 3-oxoacyl-[acyl-carrier protein] reductase: fabG, AOLE_08550, AOLE_11635, AOLE_12545, AOLE_15575, AOLE_16810.
(11) (3R)-3-Hydroxyoctanoyl-[acyl-carrier protein] => trans-Oct-2-enoyl-[acp]. (3R)-3-Hydroxyoctanoyl-[acyl-carrier protein] <=> trans-Oct-2-enoyl-[acp] + H2O (R04537, EC 4.2.1.59). Catalysed by 3-hydroxyacyl-[acyl-carrier-protein] dehydratase: fabZ.
(12) trans-Oct-2-enoyl-[acp] => Octanoyl-[acp]. Octanoyl-[acp] + NAD+ <=> trans-Oct-2-enoyl-[acp] + NADH + H+ (R04958, EC 1.3.1.9). Catalysed by enoyl-[acyl-carrier protein] reductase I: AOLE_16760. Alternatively: Octanoyl-[acp] + NADP+ <=> trans-Oct-2-enoyl-[acp] + NADPH + H+ (R04959, EC 1.3.1.10). Catalysed by enoyl-[acyl-carrier protein] reductase I: AOLE_16760.
(13) Octanoyl-[acp] + Malonyl-[acyl-carrier protein] => 3-Oxodecanoyl-[acp]. Octanoyl-[acp] + Malonyl-[acyl-carrier protein] <=> 3-Oxodecanoyl-[acp] + CO2 + Acyl-carrier protein (R04960, EC 2.3.1.179, 2.3.1.41). Catalysed by 3-oxoacyl-[acyl-carrier-protein] synthase I: AOLE_15395, AOLE_16820; 3-oxoacyl-[acyl-carrier-protein] synthase II: AOLE_16805.
(14) 3-Oxodecanoyl-[acp] => (3R)-3-Hydroxydecanoyl-[acyl-carrier protein]. (3R)-3-Hydroxydecanoyl-[acyl-carrier protein] + NADP+ <=> 3-Oxodecanoyl-[acp] + NADPH (R04534, EC 1.1.1.100). Catalysed by 3-oxoacyl-[acyl-carrier protein] reductase: fabG, AOLE_08550, AOLE_11635, AOLE_12545, AOLE_15575, AOLE_16810.
(15) (3R)-3-Hydroxydecanoyl-[acyl-carrier protein] => trans-Dec-2-enoyl-[acp]. (3R)-3-Hydroxydecanoyl-[acyl-carrier protein] <=> trans-Dec-2-enoyl-[acp] + H2O (R04535, EC 4.2.1.59). Catalysed by 3-hydroxyacyl-[acyl-carrier-protein] dehydratase: fabZ.
(16) trans-Dec-2-enoyl-[acp] => Decanoyl-[acp]. Decanoyl-[acp] + NAD+ <=> trans-Dec-2-enoyl-[acp] + NADH + H+ (R04961, EC 1.3.1.9). Catalysed by enoyl-[acyl-carrier protein] reductase I: AOLE_16760. Alternatively: Decanoyl-[acp] + NADP+ <=> trans-Dec-2-enoyl-[acp] + NADPH + H+ (R04962, EC 1.3.1.10). Catalysed by enoyl-[acyl-carrier protein] reductase I: AOLE_16760.
(17) Decanoyl-[acp] + Malonyl-[acyl-carrier protein] => 3-Oxododecanoyl-[acp]. Decanoyl-[acp] + Malonyl-[acyl-carrier protein] <=> 3-Oxododecanoyl-[acp] + CO2 + Acyl-carrier protein (R04963, EC 2.3.1.179, 2.3.1.41). Catalysed by 3-oxoacyl-[acyl-carrier-protein] synthase I: AOLE_15395, AOLE_16820; 3-oxoacyl-[acyl-carrier-protein] synthase II: AOLE_16805.
(18) 3-Oxododecanoyl-[acp] => (3R)-3-Hydroxydodecanoyl-[acyl-carrier protein]. (3R)-3-Hydroxydodecanoyl-[acyl-carrier protein] + NADP+ <=> 3-Oxododecanoyl-[acp] + NADPH + H+ (R04964, EC 1.1.1.100). Catalysed by 3-oxoacyl-[acyl-carrier protein] reductase: fabG, AOLE_08550, AOLE_11635, AOLE_12545, AOLE_15575, AOLE_16810.
(19) (3R)-3-Hydroxydodecanoyl-[acyl-carrier protein] => trans-Dodec-2-enoyl-[acp]. (3R)-3-Hydroxydodecanoyl-[acyl-carrier protein] <=> trans-Dodec-2-enoyl-[acp] + H2O (R04965, EC 4.2.1.59). Catalysed by 3-hydroxyacyl-[acyl-carrier-protein] dehydratase: fabZ.
(20) trans-Dodec-2-enoyl-[acp] => Dodecanoyl-[acyl-carrier protein]. Dodecanoyl-[acyl-carrier protein] + NAD+ <=> trans-Dodec-2-enoyl-[acp] + NADH + H+ (R04724, EC 1.3.1.9). Catalysed by enoyl-[acyl-carrier protein] reductase I: AOLE_16760. Alternatively: Dodecanoyl-[acyl-carrier protein] + NADP+ <=> trans-Dodec-2-enoyl-[acp] + NADPH + H+ (R04725, EC 1.3.1.10). Catalysed by enoyl-[acyl-carrier protein] reductase I: AOLE_16760.
(21) Dodecanoyl-[acyl-carrier protein] + Malonyl-[acyl-carrier protein] => 3-Oxotetradecanoyl-[acp]. Dodecanoyl-[acyl-carrier protein] + Malonyl-[acyl-carrier protein] <=> 3-Oxotetradecanoyl-[acp] + CO2 + Acyl-carrier protein (R04726, EC 2.3.1.179, 2.3.1.41). Catalysed by 3-oxoacyl-[acyl-carrier-protein] synthase I: AOLE_15395, AOLE_16820; 3-oxoacyl-[acyl-carrier-protein] synthase II: AOLE_16805.
(22) 3-Oxotetradecanoyl-[acp] => (3R)-3-Hydroxytetradecanoyl-[acyl-carrier protein]. (3R)-3-Hydroxytetradecanoyl-[acyl-carrier protein] + NADP+ <=> 3-Oxotetradecanoyl-[acp] + NADPH + H+ (R04566, EC 1.1.1.100). Catalysed by 3-oxoacyl-[acyl-carrier protein] reductase: fabG, AOLE_08550, AOLE_11635, AOLE_12545, AOLE_15575, AOLE_16810.
(23) (3R)-3-Hydroxytetradecanoyl-[acyl-carrier protein] => trans-Tetradec-2-enoyl-[acp]. (3R)-3-Hydroxytetradecanoyl-[acyl-carrier protein] <=> trans-Tetradec-2-enoyl-[acp] + H2O (R04568, EC 4.2.1.59). Catalysed by 3-hydroxyacyl-[acyl-carrier-protein] dehydratase: fabZ.
(24) trans-Tetradec-2-enoyl-[acp] => Tetradecanoyl-[acp]. Tetradecanoyl-[acp] + NAD+ <=> trans-Tetradec-2-enoyl-[acp] + NADH + H+ (R04966, EC 1.3.1.9). Catalysed by enoyl-[acyl-carrier protein] reductase I: AOLE_16760. Alternatively: Tetradecanoyl-[acp] + NADP+ <=> trans-Tetradec-2-enoyl-[acp] + NADPH + H+ (R04967, EC 1.3.1.10). Catalysed by enoyl-[acyl-carrier protein] reductase I: AOLE_16760.
(25) Tetradecanoyl-[acp] + Malonyl-[acyl-carrier protein] => 3-Oxohexadecanoyl-[acp]. Tetradecanoyl-[acp] + Malonyl-[acyl-carrier protein] <=> 3-Oxohexadecanoyl-[acp] + CO2 + Acyl-carrier protein (R04968, EC 2.3.1.179, 2.3.1.41). Catalysed by 3-oxoacyl-[acyl-carrier-protein] synthase I: AOLE_15395, AOLE_16820; 3-oxoacyl-[acyl-carrier-protein] synthase II: AOLE_16805.
(26) 3-Oxohexadecanoyl-[acp] => (3R)-3-Hydroxypalmitoyl-[acyl-carrier protein]. (3R)-3-Hydroxypalmitoyl-[acyl-carrier protein] + NADP+ <=> 3-Oxohexadecanoyl-[acp] + NADPH + H+ (R04543, EC 1.1.1.100). Catalysed by 3-oxoacyl-[acyl-carrier protein] reductase: fabG, AOLE_08550, AOLE_11635, AOLE_12545, AOLE_15575, AOLE_16810.
(27) (3R)-3-Hydroxypalmitoyl-[acyl-carrier protein] => trans-Hexadec-2-enoyl-[acp]. (3R)-3-Hydroxypalmitoyl-[acyl-carrier protein] <=> trans-Hexadec-2-enoyl-[acp] + H2O (R04544, EC 4.2.1.59). Catalysed by 3-hydroxyacyl-[acyl-carrier-protein] dehydratase: fabZ.
(28) trans-Hexadec-2-enoyl-[acp] => Hexadecanoyl-[acp]. Hexadecanoyl-[acp] + NAD+ <=> trans-Hexadec-2-enoyl-[acp] + NADH + H+ (R04969, EC 1.3.1.9). Catalysed by enoyl-[acyl-carrier protein] reductase I: AOLE_16760. Alternatively: Hexadecanoyl-[acp] + NADP+ <=> trans-Hexadec-2-enoyl-[acp] + NADPH + H+ (R04970, EC 1.3.1.10). Catalysed by enoyl-[acyl-carrier protein] reductase I: AOLE_16760.

## beta-Oxidation (module M00087, complete in this genome)
(1) Palmitoyl-CoA => trans-Hexadec-2-enoyl-CoA. Palmitoyl-CoA + FAD <=> trans-Hexadec-2-enoyl-CoA + FADH2 (R01279, EC 1.3.8.7, 1.3.8.8, 1.3.99.-). Catalysed by acyl-CoA dehydrogenase: AOLE_02410, AOLE_08485, AOLE_10545, AOLE_13760; long-chain-acyl-CoA dehydrogenase: AOLE_02230, AOLE_05635; acyl-CoA dehydrogenase: fadE (AOLE_05365).
(2) trans-Hexadec-2-enoyl-CoA <=> (S)-3-Hydroxyhexadecanoyl-CoA. (S)-3-Hydroxyhexadecanoyl-CoA <=> trans-Hexadec-2-enoyl-CoA + H2O (R04738, EC 4.2.1.17). Catalysed by enoyl-CoA hydratase: AOLE_11925, AOLE_12910, AOLE_18800; 3-hydroxyacyl-CoA dehydrogenase / enoyl-CoA hydratase / 3-hydroxybutyryl-CoA epimerase: AOLE_02960; 3-hydroxyacyl-CoA dehydrogenase / enoyl-CoA hydratase / 3-hydroxybutyryl-CoA epimerase / enoyl-CoA isomerase: fadB (AOLE_17905).
(3) (S)-3-Hydroxyhexadecanoyl-CoA <=> 3-Oxopalmitoyl-CoA. (S)-3-Hydroxyhexadecanoyl-CoA + NAD+ <=> 3-Oxopalmitoyl-CoA + NADH + H+ (R04737, EC 1.1.1.35). Catalysed by 3-hydroxyacyl-CoA dehydrogenase / enoyl-CoA hydratase / 3-hydroxybutyryl-CoA epimerase: AOLE_02960; 3-hydroxyacyl-CoA dehydrogenase / enoyl-CoA hydratase / 3-hydroxybutyryl-CoA epimerase / enoyl-CoA isomerase: fadB.
(4) 3-Oxopalmitoyl-CoA <=> Tetradecanoyl-CoA + Acetyl-CoA. Tetradecanoyl-CoA + Acetyl-CoA <=> CoA + 3-Oxopalmitoyl-CoA (R03991, EC 2.3.1.16). Catalysed by acetyl-CoA acyltransferase: fadA (AOLE_17910).
(5) Tetradecanoyl-CoA => trans-Tetradec-2-enoyl-CoA. Tetradecanoyl-CoA + FAD <=> trans-Tetradec-2-enoyl-CoA + FADH2 (R03990, EC 1.3.8.7, 1.3.8.8, 1.3.99.-). Catalysed by acyl-CoA dehydrogenase: AOLE_02410, AOLE_08485, AOLE_10545, AOLE_13760; long-chain-acyl-CoA dehydrogenase: AOLE_02230, AOLE_05635; acyl-CoA dehydrogenase: fadE.
(6) trans-Tetradec-2-enoyl-CoA <=> (S)-3-Hydroxytetradecanoyl-CoA. (S)-3-Hydroxytetradecanoyl-CoA <=> trans-Tetradec-2-enoyl-CoA + H2O (R04740, EC 4.2.1.17). Catalysed by enoyl-CoA hydratase: AOLE_11925, AOLE_12910, AOLE_18800; 3-hydroxyacyl-CoA dehydrogenase / enoyl-CoA hydratase / 3-hydroxybutyryl-CoA epimerase: AOLE_02960; 3-hydroxyacyl-CoA dehydrogenase / enoyl-CoA hydratase / 3-hydroxybutyryl-CoA epimerase / enoyl-CoA isomerase: fadB.
(7) (S)-3-Hydroxytetradecanoyl-CoA <=> 3-Oxotetradecanoyl-CoA. (S)-3-Hydroxytetradecanoyl-CoA + NAD+ <=> 3-Oxotetradecanoyl-CoA + NADH (R04739, EC 1.1.1.35). Catalysed by 3-hydroxyacyl-CoA dehydrogenase / enoyl-CoA hydratase / 3-hydroxybutyryl-CoA epimerase: AOLE_02960; 3-hydroxyacyl-CoA dehydrogenase / enoyl-CoA hydratase / 3-hydroxybutyryl-CoA epimerase / enoyl-CoA isomerase: fadB.
(8) 3-Oxotetradecanoyl-CoA <=> Lauroyl-CoA + Acetyl-CoA. Lauroyl-CoA + Acetyl-CoA <=> CoA + 3-Oxotetradecanoyl-CoA (R03858, EC 2.3.1.16). Catalysed by acetyl-CoA acyltransferase: fadA.
(9) Lauroyl-CoA => 2-trans-Dodecenoyl-CoA. Lauroyl-CoA + FAD <=> 2-trans-Dodecenoyl-CoA + FADH2 (R03857, EC 1.3.8.7, 1.3.8.8, 1.3.99.-). Catalysed by acyl-CoA dehydrogenase: AOLE_02410, AOLE_08485, AOLE_10545, AOLE_13760; long-chain-acyl-CoA dehydrogenase: AOLE_02230, AOLE_05635; acyl-CoA dehydrogenase: fadE.
(10) 2-trans-Dodecenoyl-CoA <=> (S)-3-Hydroxydodecanoyl-CoA. (S)-3-Hydroxydodecanoyl-CoA <=> 2-trans-Dodecenoyl-CoA + H2O (R04170, EC 4.2.1.17). Catalysed by enoyl-CoA hydratase: AOLE_11925, AOLE_12910, AOLE_18800; 3-hydroxyacyl-CoA dehydrogenase / enoyl-CoA hydratase / 3-hydroxybutyryl-CoA epimerase: AOLE_02960; 3-hydroxyacyl-CoA dehydrogenase / enoyl-CoA hydratase / 3-hydroxybutyryl-CoA epimerase / enoyl-CoA isomerase: fadB.
(11) (S)-3-Hydroxydodecanoyl-CoA <=> 3-Oxododecanoyl-CoA. (S)-3-Hydroxydodecanoyl-CoA + NAD+ <=> 3-Oxododecanoyl-CoA + NADH + H+ (R04741, EC 1.1.1.35). Catalysed by 3-hydroxyacyl-CoA dehydrogenase / enoyl-CoA hydratase / 3-hydroxybutyryl-CoA epimerase: AOLE_02960; 3-hydroxyacyl-CoA dehydrogenase / enoyl-CoA hydratase / 3-hydroxybutyryl-CoA epimerase / enoyl-CoA isomerase: fadB.
(12) 3-Oxododecanoyl-CoA <=> Decanoyl-CoA + Acetyl-CoA. Decanoyl-CoA + Acetyl-CoA <=> CoA + 3-Oxododecanoyl-CoA (R04742, EC 2.3.1.16). Catalysed by acetyl-CoA acyltransferase: fadA.
(13) Decanoyl-CoA => trans-Dec-2-enoyl-CoA. Decanoyl-CoA + FAD <=> trans-Dec-2-enoyl-CoA + FADH2 (R04754, EC 1.3.8.7, 1.3.8.8, 1.3.99.-). Catalysed by acyl-CoA dehydrogenase: AOLE_02410, AOLE_08485, AOLE_10545, AOLE_13760; long-chain-acyl-CoA dehydrogenase: AOLE_02230, AOLE_05635; acyl-CoA dehydrogenase: fadE.
(14) trans-Dec-2-enoyl-CoA <=> (S)-Hydroxydecanoyl-CoA. (S)-Hydroxydecanoyl-CoA <=> trans-Dec-2-enoyl-CoA + H2O (R04744, EC 4.2.1.17). Catalysed by enoyl-CoA hydratase: AOLE_11925, AOLE_12910, AOLE_18800; 3-hydroxyacyl-CoA dehydrogenase / enoyl-CoA hydratase / 3-hydroxybutyryl-CoA epimerase: AOLE_02960; 3-hydroxyacyl-CoA dehydrogenase / enoyl-CoA hydratase / 3-hydroxybutyryl-CoA epimerase / enoyl-CoA isomerase: fadB.
(15) (S)-Hydroxydecanoyl-CoA <=> 3-Oxodecanoyl-CoA. Reaction R04743. No gene is listed for this step.
(16) 3-Oxodecanoyl-CoA <=> Octanoyl-CoA + Acetyl-CoA. Octanoyl-CoA + Acetyl-CoA <=> CoA + 3-Oxodecanoyl-CoA (R03778, EC 2.3.1.16). Catalysed by acetyl-CoA acyltransferase: fadA.
(17) Octanoyl-CoA => trans-Oct-2-enoyl-CoA. Octanoyl-CoA + FAD <=> trans-Oct-2-enoyl-CoA + FADH2 (R03777, EC 1.3.8.7, 1.3.8.8, 1.3.99.-). Catalysed by acyl-CoA dehydrogenase: AOLE_02410, AOLE_08485, AOLE_10545, AOLE_13760; long-chain-acyl-CoA dehydrogenase: AOLE_02230, AOLE_05635; acyl-CoA dehydrogenase: fadE.
(18) trans-Oct-2-enoyl-CoA <=> (S)-3-Hydroxyoctanoyl-CoA. (S)-3-Hydroxyoctanoyl-CoA <=> trans-Oct-2-enoyl-CoA + H2O (R04746, EC 4.2.1.17). Catalysed by enoyl-CoA hydratase: AOLE_11925, AOLE_12910, AOLE_18800; 3-hydroxyacyl-CoA dehydrogenase / enoyl-CoA hydratase / 3-hydroxybutyryl-CoA epimerase: AOLE_02960; 3-hydroxyacyl-CoA dehydrogenase / enoyl-CoA hydratase / 3-hydroxybutyryl-CoA epimerase / enoyl-CoA isomerase: fadB.
(19) (S)-3-Hydroxyoctanoyl-CoA <=> 3-Oxooctanoyl-CoA. (S)-3-Hydroxyoctanoyl-CoA + NAD+ <=> 3-Oxooctanoyl-CoA + NADH + H+ (R04745, EC 1.1.1.35). Catalysed by 3-hydroxyacyl-CoA dehydrogenase / enoyl-CoA hydratase / 3-hydroxybutyryl-CoA epimerase: AOLE_02960; 3-hydroxyacyl-CoA dehydrogenase / enoyl-CoA hydratase / 3-hydroxybutyryl-CoA epimerase / enoyl-CoA isomerase: fadB.
(20) 3-Oxooctanoyl-CoA <=> Hexanoyl-CoA + Acetyl-CoA. Hexanoyl-CoA + Acetyl-CoA <=> CoA + 3-Oxooctanoyl-CoA (R04747, EC 2.3.1.16). Catalysed by acetyl-CoA acyltransferase: fadA.
(21) Hexanoyl-CoA => trans-Hex-2-enoyl-CoA. Hexanoyl-CoA + FAD <=> trans-Hex-2-enoyl-CoA + FADH2 (R04751, EC 1.3.8.1, 1.3.8.7, 1.3.8.8, 1.3.99.-). Catalysed by butyryl-CoA dehydrogenase: AOLE_18805; acyl-CoA dehydrogenase: AOLE_02410, AOLE_08485, AOLE_10545, AOLE_13760; long-chain-acyl-CoA dehydrogenase: AOLE_02230, AOLE_05635; acyl-CoA dehydrogenase: fadE.
(22) trans-Hex-2-enoyl-CoA <=> (S)-Hydroxyhexanoyl-CoA. (S)-Hydroxyhexanoyl-CoA <=> trans-Hex-2-enoyl-CoA + H2O (R04749, EC 4.2.1.17). Catalysed by enoyl-CoA hydratase: AOLE_11925, AOLE_12910, AOLE_18800; 3-hydroxyacyl-CoA dehydrogenase / enoyl-CoA hydratase / 3-hydroxybutyryl-CoA epimerase: AOLE_02960; 3-hydroxyacyl-CoA dehydrogenase / enoyl-CoA hydratase / 3-hydroxybutyryl-CoA epimerase / enoyl-CoA isomerase: fadB.
(23) (S)-Hydroxyhexanoyl-CoA <=> 3-Oxohexanoyl-CoA. (S)-Hydroxyhexanoyl-CoA + NAD+ <=> 3-Oxohexanoyl-CoA + NADH + H+ (R04748, EC 1.1.1.35). Catalysed by 3-hydroxyacyl-CoA dehydrogenase / enoyl-CoA hydratase / 3-hydroxybutyryl-CoA epimerase: AOLE_02960; 3-hydroxyacyl-CoA dehydrogenase / enoyl-CoA hydratase / 3-hydroxybutyryl-CoA epimerase / enoyl-CoA isomerase: fadB.
(24) 3-Oxohexanoyl-CoA <=> Butanoyl-CoA + Acetyl-CoA. Acetyl-CoA + Butanoyl-CoA <=> CoA + 3-Oxohexanoyl-CoA (R01177, EC 2.3.1.16, 2.3.1.9). Catalysed by acetyl-CoA C-acetyltransferase: AOLE_02965, AOLE_03005, AOLE_06915, AOLE_10115; acetyl-CoA acyltransferase: fadA.
(25) Butanoyl-CoA <=> Crotonoyl-CoA. Butanoyl-CoA + FAD <=> FADH2 + Crotonoyl-CoA (R01175, EC 1.3.8.1, 1.3.8.7, 1.3.99.-). Catalysed by butyryl-CoA dehydrogenase: AOLE_18805; acyl-CoA dehydrogenase: AOLE_02410, AOLE_08485, AOLE_10545, AOLE_13760; acyl-CoA dehydrogenase: fadE.
(26) Crotonoyl-CoA <=> (S)-3-Hydroxybutanoyl-CoA. (S)-3-Hydroxybutanoyl-CoA <=> Crotonoyl-CoA + H2O (R03026, EC 4.2.1.17). Catalysed by enoyl-CoA hydratase: AOLE_11925, AOLE_12910, AOLE_18800; 3-hydroxyacyl-CoA dehydrogenase / enoyl-CoA hydratase / 3-hydroxybutyryl-CoA epimerase: AOLE_02960; 3-hydroxyacyl-CoA dehydrogenase / enoyl-CoA hydratase / 3-hydroxybutyryl-CoA epimerase / enoyl-CoA isomerase: fadB.
(27) (S)-3-Hydroxybutanoyl-CoA <=> Acetoacetyl-CoA. (S)-3-Hydroxybutanoyl-CoA + NAD+ <=> Acetoacetyl-CoA + NADH + H+ (R01975, EC 1.1.1.35). Catalysed by 3-hydroxyacyl-CoA dehydrogenase / enoyl-CoA hydratase / 3-hydroxybutyryl-CoA epimerase: AOLE_02960; 3-hydroxyacyl-CoA dehydrogenase / enoyl-CoA hydratase / 3-hydroxybutyryl-CoA epimerase / enoyl-CoA isomerase: fadB.
(28) Acetoacetyl-CoA <=> Acetyl-CoA. 2 Acetyl-CoA <=> CoA + Acetoacetyl-CoA (R00238, EC 2.3.1.16, 2.3.1.9). Catalysed by acetyl-CoA C-acetyltransferase: AOLE_02965, AOLE_03005, AOLE_06915, AOLE_10115; acetyl-CoA acyltransferase: fadA.

## Fatty acid biosynthesis, initiation (module M00082, partly present)
(1) Acetyl-CoA => Malonyl-CoA. ATP + Acetyl-CoA + HCO3- <=> ADP + Orthophosphate + Malonyl-CoA (R00742, EC 6.4.1.2). Catalysed by acetyl-CoA carboxylase, biotin carboxylase subunit: AOLE_07070; acetyl-CoA carboxylase carboxyl transferase subunit alpha: AOLE_16420; acetyl-CoA carboxylase carboxyl transferase subunit beta: AOLE_02890; acetyl-CoA carboxylase biotin carboxyl carrier protein: AOLE_07075; acetyl-CoA/propionyl-CoA/long-chain acyl-CoA carboxylase, biotin carboxylase, biotin carboxyl carrier protein: AOLE_12485.
(2) Malonyl-CoA => Malonyl-[acyl-carrier protein]. Malonyl-CoA + Acyl-carrier protein <=> CoA + Malonyl-[acyl-carrier protein] (R01626, EC 2.3.1.39). Catalysed by [acyl-carrier-protein] S-malonyltransferase: AOLE_15580.
(3) From the substrate of step 1: Acetyl-CoA => Acetyl-[acyl-carrier protein]. Reaction R01624. No gene is listed for this step.
(4) Acetyl-[acyl-carrier protein] + Malonyl-[acyl-carrier protein] => Acetoacetyl-[acp]. Reaction R04355 (AOLE_15395, AOLE_16820, AOLE_16805), as in step 1 of module M00083.

## Further reactions
- Hexadecanoic acid => Palmitoyl-CoA. ATP + Hexadecanoic acid + CoA <=> AMP + Palmitoyl-CoA + Diphosphate (R01280, EC 6.2.1.3). Catalysed by long-chain-fatty-acid---CoA ligase: AOLE_08910, AOLE_18375.
- Hexadecanoyl-[acp] => 3-Oxostearoyl-[acp]. Hexadecanoyl-[acp] + Malonyl-[acyl-carrier protein] <=> 3-Oxostearoyl-[acp] + Acyl-carrier protein + CO2 (R07762, EC 2.3.1.179, 2.3.1.41). Catalysed by 3-oxoacyl-[acyl-carrier-protein] synthase I: AOLE_15395, AOLE_16820; 3-oxoacyl-[acyl-carrier-protein] synthase II: AOLE_16805.
- 3-Oxostearoyl-[acp] => (3R)-3-Hydroxyoctadecanoyl-[acyl-carrier protein]. 3-Oxostearoyl-[acp] + NADPH + H+ <=> (3R)-3-Hydroxyoctadecanoyl-[acyl-carrier protein] + NADP+ (R07763, EC 1.1.1.100). Catalysed by 3-oxoacyl-[acyl-carrier protein] reductase: fabG, AOLE_08550, AOLE_11635, AOLE_12545, AOLE_15575, AOLE_16810.
- (3R)-3-Hydroxyoctadecanoyl-[acyl-carrier protein] => (2E)-Octadecenoyl-[acp]. (3R)-3-Hydroxyoctadecanoyl-[acyl-carrier protein] <=> (2E)-Octadecenoyl-[acp] + H2O (R07764, EC 2.3.1.-, 4.2.1.-). Catalysed by 3-hydroxyacyl-[acyl-carrier-protein] dehydratase: fabZ.
- (2E)-Octadecenoyl-[acp] => Octadecanoyl-[acyl-carrier protein]. (2E)-Octadecenoyl-[acp] + NADH + H+ <=> Octadecanoyl-[acyl-carrier protein] + NAD+ (R07765, EC 1.3.1.9). Catalysed by enoyl-[acyl-carrier protein] reductase I: AOLE_16760.
- Links Stearoyl-CoA and Oleoyl-CoA. Stearoyl-CoA + 2 Ferrocytochrome b5 + Oxygen + 2 H+ <=> Oleoyl-CoA + 2 Ferricytochrome b5 + 2 H2O (R02222, EC 1.14.19.1). Catalysed by stearoyl-CoA desaturase (Delta-9 desaturase): AOLE_02830, AOLE_06035.
- Links Stearoyl-CoA and Oleoyl-CoA. Stearoyl-CoA + NADPH + H+ + Oxygen <=> Oleoyl-CoA + NADP+ + 2 H2O (R12048, EC 1.14.19.-). Catalysed by NADPH-dependent stearoyl-CoA 9-desaturase: AOLE_04860, AOLE_05940, AOLE_19200; stearoyl-CoA 9-desaturase NADPH oxidoreductase: AOLE_04855, AOLE_19205.

## Modules complete in this genome
- beta-Oxidation, acyl-CoA synthesis (M00086)
- Fatty acid biosynthesis, elongation (M00083)
- beta-Oxidation (M00087)
